Nicotinate and nicotinamide metabolism in an organism or community that the file does not name
Subsystem of 515619.6.PATRIC.KEGGprot.bhi (csbl/cdifficile_diet_interactions), a genome-scale metabolic model of an organism or community that the file does not name. It holds 13 reactions and 18 genes.
The model file names no subsystems; reactions are grouped by the subsystem or pathway that their identifiers have in BiGG, VMH, KEGG or MetaCyc, so a group may be only a fragment of its pathway.
Gene identifiers with a prefix, such as ere:EUBREC_2207, appear to be sequence matches in KEGG and can belong to other species.

reaction | equation | compartment | EC | gene rule | PMID
Rxnbwi-19.X | ATP + NAD ⇌ NADP + ADP + H+ | cytosol | 2.7.1.23 | ere:EUBREC_2207 | -
Deamino-NAD+ nucleotidohydrolase | Deamido-NAD + H2O ⇌ Nicotinate ribonucleotide + AMP + 2 H+ | cytosol | 3.6.1.22, 3.6.1.9 | fbu:UJ101_01611 or ctak:4412677_01396 or bhu:bhn_I2652 or ere:EUBREC_0306 | -
Nicotinate D-ribonucleotide phosphohydrolase | H2O + Nicotinate ribonucleotide → Phosphate + Nicotinate D-ribonucleoside | cytosol | 3.1.3.5 | gpa:GPA_27650 or barb:AOA66_0378 or sgo:SGO_0096 | -
Nicotinate D-ribonucleoside:orthophosphate ribosyltransferase | Nicotinate D-ribonucleoside + Phosphate ⇌ Niacin + H+ + Ribose 1-phosphate | cytosol | 2.4.2.1 | ere:EUBREC_0297 | -
nicotinate:NADP+ 6-oxidoreductase (hydroxylating) | H2O + NADP + Niacin ⇌ 6-Hydroxynicotinate + NADPH + H+ | cytosol | 1.17.1.5 | ag:ABC88397 | -
Nicotinamidase | H2O + Nicotinamide ⇌ NH3 + Niacin | cytosol | 3.5.1.19, 3.5.1.4 | ert:EUR_27250 | -
Nicotinate Phosphoribosyltransferase | PPi + Nicotinate ribonucleotide ⇌ PRPP + Niacin | cytosol | 2.4.2.11 | ert:EUR_09420 or aaxa:NCTC10138_01451 or ere:EUBREC_2406 | -
N-Ribosylnicotinamide:orthophosphate ribosyltransferase | N-Ribosylnicotinamide + Phosphate ⇌ Nicotinamide + H+ + Ribose 1-phosphate | cytosol | 2.4.2.1 | ere:EUBREC_0297 | -
NAD diphosphatase | H2O + NAD → Nicotinamide ribonucleotide + AMP + 2 H+ | cytosol | 3.6.1.22, 3.6.1.9 | fbu:UJ101_01611 or ctak:4412677_01396 or bhu:bhn_I2652 or ere:EUBREC_0306 | -
Nicotinamide ribonucleotide phosphohydrolase | H2O + Nicotinamide ribonucleotide ⇌ Phosphate + N-Ribosylnicotinamide | cytosol | 3.1.3.5 | gpa:GPA_27650 or barb:AOA66_0378 or sgo:SGO_0096 | -
Nad(+) Synthase (Glutamine-Hydrolysing) | H2O + ATP + L-Glutamine + Deamido-NAD → NAD + PPi + AMP + L-Glutamate + 2 H+ | cytosol | 6.3.5.1 | ere:EUBREC_1358 or ere:EUBREC_2405 | -
L-Aspartate Oxidase | O2 + L-Aspartate → Iminoaspartate + H2O2 | cytosol | 1.4.3.16 | ere:EUBREC_1034 | -
Quinolinate Synthase | Glycerone-phosphate + Iminoaspartate → 2 H2O + Phosphate + H+ + Quinolinate | cytosol | 2.5.1.72 | ere:EUBREC_1033 | -